Pathway: Homologous recombination - Paenarthrobacter sp. YJN-5
KEGG pathway payj03440
Organism: Paenarthrobacter sp. YJN-5 (Prokaryotes > Bacteria > Actinomycetota > Paenarthrobacter)
Projected from a reference pathway through KEGG orthologs, so not all of it need apply to this organism.
Only part of this genome's gene assignments is listed here.
Class: Genetic Information Processing > Replication and repair

## Genes
* ruvC (HMI59_10365): crossover junction endodeoxyribonuclease RuvC [K01159; EC 3.1.21.10]
* polA (HMI59_11535): DNA polymerase I [K02335; EC 2.7.7.7]
* dnaE (HMI59_13300): DNA polymerase III subunit alpha [K02337; EC 2.7.7.7]
* dnaE (HMI59_21240): DNA polymerase III subunit alpha [K02337; EC 2.7.7.7]
* holA (HMI59_10635): DNA polymerase III subunit delta [K02340; EC 2.7.7.7]
* ruvB (HMI59_10375): holliday junction DNA helicase RuvB [K03551; EC 5.6.2.4]
* recA (HMI59_13890): recombination protein RecA [K03553]
* recO (HMI59_10725): DNA repair protein RecO (recombination protein O) [K03584]
* recF (HMI59_21050): DNA replication and repair protein RecF [K03629]
* recN (HMI59_13625): DNA repair protein RecN (Recombination protein N) [K03631]
* HMI59_17080: ATP-dependent DNA helicase RecQ [K03654; EC 5.6.2.4]
